# Cardiolipin Biosynthesis CL(i-13:0/a-15:0/25:0/25:0) (SMP0417233)

Organism: Mus musculus
Category: Metabolite Pathway / Metabolic

## Summary
Cardiolipin (CL) is an important component of the inner mitochondrial membrane where it constitutes about 20% of the total lipid composition. It is essential for the optimal function of numerous enzymes that are involved in mitochondrial energy metabolism (Wikipedia). Cardiolipin biosynthesis occurs mainly in the mitochondria, but there also exists an alternative synthesis route for CDP-diacylglycerol that takes place in the endoplasmic reticulum. This second route may supplement this pathway. All membrane-localized enzymes are coloured dark green in the image. First, dihydroxyacetone phosphate (or glycerone phosphate) from glycolysis is used by the cytosolic enzyme glycerol-3-phosphate dehydrogenase [NAD(+)] to synthesize sn-glycerol 3-phosphate. Second, the mitochondrial outer membrane enzyme glycerol-3-phosphate acyltransferase esterifies an acyl-group to the sn-1 position of sn-glycerol 3-phosphate to form 1-acyl-sn-glycerol 3-phosphate (lysophosphatidic acid or LPA). Third, the enzyme 1-acyl-sn-glycerol-3-phosphate acyltransferase converts LPA into phosphatidic acid (PA or 1,2-diacyl-sn-glycerol 3-phosphate) by esterifying an acyl-group to the sn-2 position of the glycerol backbone. PA is then transferred to the inner mitochondrial membrane to continue cardiolipin synthesis. Fourth, magnesium-dependent phosphatidate cytidylyltransferase catalyzes the conversion of PA into CDP-diacylglycerol. Fifth, CDP-diacylglycerol--glycerol-3-phosphate 3-phosphatidyltransferase synthesizes phosphatidylglycerophosphate (PGP). Sixth, phosphatidylglycerophosphatase and protein-tyrosine phosphatase dephosphorylates PGP to form phosphatidylglycerol (PG). Last, cardiolipin synthase catalyzes the synthesis of cardiolipin by transferring a phosphatidyl group from a second CDP-diacylglycerol to PG. It requires a divalent metal cation cofactor.

## Reactions among these elements
1. Dihydroxyacetone phosphate + NADH => Glycerol 3-phosphate + NAD; enzyme: Glycerol-3-phosphate dehydrogenase [NAD(+)], cytoplasmic (Gpd1)
2. Isotridecanoyl-CoA + Glycerol 3-phosphate => Coenzyme A + LysoPA(i-13:0/0:0); enzyme: Glycerol-3-phosphate acyltransferase
3. LysoPA(i-13:0/0:0) + Anteisopentadecanoyl-CoA => PA(i-13:0/a-15:0) + Coenzyme A; enzyme: 1-Acyl-sn-glycerol-3-phosphate acyltransferase epsilon
4. Cytidine triphosphate + PA(i-13:0/a-15:0) => Pyrophosphate + CDP-DG(i-13:0/a-15:0); enzyme: Phosphatidate cytidylyltransferase 2
5. CDP-DG(i-13:0/a-15:0) + Glycerol 3-phosphate => PGP(i-13:0/a-15:0) + Cytidine monophosphate; enzyme: CDP-diacylglycerol--glycerol-3-phosphate 3-phosphatidyltransferase, mitochondrial

## Proteins
Glycerol-3-phosphate dehydrogenase [NAD(+)], cytoplasmic (Gpd1, P13707); Glycerol-3-phosphate dehydrogenase [NAD(+)], cytoplasmic (Gpd1, Q5DTS5); 1-Acyl-sn-glycerol-3-phosphate acyltransferase epsilon (Agpat5, Q9D1E8); 1-acyl-sn-glycerol-3-phosphate acyltransferase epsilon (Agpat5, Q8CGN6); Phosphatidate cytidylyltransferase 2 (Cds2, Q99L43); Phosphatidate cytidylyltransferase 2 (Cds2, Q6NSU1); CDP-diacylglycerol--glycerol-3-phosphate 3-phosphatidyltransferase, mitochondrial (Pgs1, Q8BHF7); CDP-diacylglycerol--glycerol-3-phosphate 3-phosphatidyltransferase, mitochondrial (Pgs1, Q8R4R7); Phosphatidylglycerophosphatase and protein-tyrosine phosphatase 1 (Ptpmt1, Q66GT5); Phosphatidylglycerophosphatase and protein-tyrosine phosphatase 1 (Ptpmt1, Q9D622); Glycerol-3-phosphate acyltransferase; Cardiolipin synthase

## Genes in the diagram
Gpam, Crls1

## Metabolites
Anteisopentadecanoyl-CoA; CDP-DG(25:0/25:0); CDP-DG(i-13:0/a-15:0); Coenzyme A; Cytidine monophosphate; Cytidine triphosphate; Dihydroxyacetone phosphate; Glycerol 3-phosphate; Hydrogen Ion; Isotridecanoyl-CoA; LysoPA(i-13:0/0:0); NAD; NADH; PA(i-13:0/a-15:0); PG(16:0/16:0); PGP(i-13:0/a-15:0); Phosphate; Pyrophosphate; Water

## References
PMID 3027100, PMID 3755721, PMID 3015943, PMID 1721057, PMID 16682971, PMID 16141072